Pathway: Citrate cycle (TCA cycle) - Salmonella enterica subsp. enterica serovar 4,[5],12:i:- 08-1736
KEGG pathway seen00020
Organism: Salmonella enterica subsp. enterica serovar 4,[5],12:i:- 08-1736 (Prokaryotes > Bacteria > Enterobacteria > Salmonella)
The steps and any description are KEGG's general ones. This genome's genes are matched to them by orthology.
Class: Metabolism > Carbohydrate metabolism

The citrate cycle (TCA cycle, Krebs cycle) is an important aerobic pathway for the final steps of the oxidation of carbohydrates and fatty acids. The cycle starts with acetyl-CoA, the activated form of acetate, derived from glycolysis and pyruvate oxidation for carbohydrates and from beta oxidation of fatty acids. The two-carbon acetyl group in acetyl-CoA is transferred to the four-carbon compound of oxaloacetate to form the six-carbon compound of citrate. In a series of reactions two carbons in citrate are oxidized to CO2 and the reaction pathway supplies NADH for use in the oxidative phosphorylation and other metabolic processes. The pathway also supplies important precursor metabolites including 2-oxoglutarate. At the end of the cycle the remaining four-carbon part is transformed back to oxaloacetate. According to the genome sequence data, many organisms seem to lack genes for the full cycle, but contain genes for specific segments.

[Citrate cycle (TCA cycle, Krebs cycle) (module M00009, complete in this genome)]
Step 1: Acetyl-CoA + Oxaloacetate <=> Citrate. Citrate + CoA <=> Acetyl-CoA + H2O + Oxaloacetate (R00351, EC 2.3.3.1, 2.3.3.5). Catalysed by citrate synthase: gltA (SE451236_09675); 2-methylcitrate synthase: SE451236_07855.
Step 2: Citrate <=> Isocitrate. Citrate <=> cis-Aconitate + H2O (R01325, EC 4.2.1.3). Catalysed by aconitate hydratase: SE451236_14495; aconitate hydratase 2 / 2-methylisocitrate dehydratase: SE451236_06810. Then: Isocitrate <=> cis-Aconitate + H2O (R01900, EC 4.2.1.3). Catalysed by aconitate hydratase: SE451236_14495; aconitate hydratase 2 / 2-methylisocitrate dehydratase: SE451236_06810. Alternatively: Citrate <=> Isocitrate (R01324, EC 4.2.1.3). Catalysed by aconitate hydratase: SE451236_14495; aconitate hydratase 2 / 2-methylisocitrate dehydratase: SE451236_06810.
Step 3: Isocitrate => 2-Oxoglutarate. Isocitrate + NADP+ <=> Oxalosuccinate + NADPH + H+ (R01899, EC 1.1.1.42). Catalysed by isocitrate dehydrogenase: SE451236_12055. Then: Oxalosuccinate <=> 2-Oxoglutarate + CO2 (R00268, EC 1.1.1.42). Catalysed by isocitrate dehydrogenase: SE451236_12055. Alternatively: Isocitrate + NADP+ <=> 2-Oxoglutarate + CO2 + NADPH + H+ (R00267, EC 1.1.1.42). Catalysed by isocitrate dehydrogenase: SE451236_12055.
Step 4: 2-Oxoglutarate + Enzyme N6-(lipoyl)lysine => [Dihydrolipoyllysine-residue succinyltransferase] S-succinyldihydrolipoyllysine. 2-Oxoglutarate + Thiamin diphosphate <=> 3-Carboxy-1-hydroxypropyl-ThPP + CO2 (R00621, EC 1.2.4.2). Catalysed by 2-oxoglutarate dehydrogenase E1 component: SE451236_09700. Then: 3-Carboxy-1-hydroxypropyl-ThPP + Enzyme N6-(lipoyl)lysine <=> [Dihydrolipoyllysine-residue succinyltransferase] S-succinyldihydrolipoyllysine + Thiamin diphosphate (R03316, EC 1.2.4.2). Catalysed by 2-oxoglutarate dehydrogenase E1 component: SE451236_09700. Alternatively: 2-Oxoglutarate + Enzyme N6-(lipoyl)lysine <=> [Dihydrolipoyllysine-residue succinyltransferase] S-succinyldihydrolipoyllysine + CO2 (R01700, EC 1.2.4.2). Catalysed by 2-oxoglutarate dehydrogenase E1 component: SE451236_09700.
Step 5: [Dihydrolipoyllysine-residue succinyltransferase] S-succinyldihydrolipoyllysine <=> Succinyl-CoA + Enzyme N6-(dihydrolipoyl)lysine. Succinyl-CoA + Enzyme N6-(dihydrolipoyl)lysine <=> CoA + [Dihydrolipoyllysine-residue succinyltransferase] S-succinyldihydrolipoyllysine (R02570, EC 2.3.1.61). Catalysed by 2-oxoglutarate dehydrogenase E2 component (dihydrolipoamide succinyltransferase): SE451236_09705.
Step 6: Enzyme N6-(dihydrolipoyl)lysine <=> Enzyme N6-(lipoyl)lysine. Enzyme N6-(dihydrolipoyl)lysine + NAD+ <=> Enzyme N6-(lipoyl)lysine + NADH + H+ (R07618, EC 1.8.1.4). Catalysed by dihydrolipoyl dehydrogenase: SE451236_06790.
Step 7: Succinyl-CoA <=> Succinate. ATP + Succinate + CoA <=> ADP + Orthophosphate + Succinyl-CoA (R00405, EC 6.2.1.5). Catalysed by succinyl-CoA synthetase alpha subunit: SE451236_09715; succinyl-CoA synthetase beta subunit: sucC (SE451236_09710).
Step 8: Succinate <=> Fumarate. Quinone + Succinate <=> Hydroquinone + Fumarate (R02164, EC 1.3.5.1). Catalysed by succinate dehydrogenase flavoprotein subunit: sdhA (SE451236_09690); succinate dehydrogenase iron-sulfur subunit: sdhB (SE451236_09695); succinate dehydrogenase cytochrome b subunit: sdhC (SE451236_09680); succinate dehydrogenase membrane anchor subunit: sdhD (SE451236_09685); succinate dehydrogenase flavoprotein subunit: SE451236_04750; succinate dehydrogenase iron-sulfur subunit: SE451236_04745; succinate dehydrogenase subunit C: SE451236_04740.
Step 9: Fumarate <=> (S)-Malate. (S)-Malate <=> Fumarate + H2O (R01082, EC 4.2.1.2). Catalysed by fumarate hydratase, class I: SE451236_04545, SE451236_13205; fumarate hydratase subunit alpha: SE451236_09840; fumarate hydratase subunit beta: SE451236_09835; fumarate hydratase, class II: fumC (SE451236_13210).
Step 10: (S)-Malate <=> Oxaloacetate. (S)-Malate + NAD+ <=> Oxaloacetate + NADH + H+ (R00342, EC 1.1.1.37). Catalysed by malate dehydrogenase: SE451236_22910.

[Compounds on the reference map, across all species]
Pyruvate; Acetyl-CoA; 2-Oxoglutarate; Oxaloacetate; Succinate; Thiamin diphosphate; Phosphoenolpyruvate; Succinyl-CoA; Fumarate; (S)-Malate; Citrate; Isocitrate; cis-Aconitate; 2-(alpha-Hydroxyethyl)thiamine diphosphate; Oxalosuccinate; 3-Carboxy-1-hydroxypropyl-ThPP; Enzyme N6-(lipoyl)lysine; Enzyme N6-(dihydrolipoyl)lysine; [Dihydrolipoyllysine-residue succinyltransferase] S-succinyldihydrolipoyllysine; [Dihydrolipoyllysine-residue acetyltransferase] S-acetyldihydrolipoyllysine

[Modules complete in this genome]
- Citrate cycle, first carbon oxidation, oxaloacetate => 2-oxoglutarate (M00010)
- Citrate cycle, second carbon oxidation, 2-oxoglutarate => oxaloacetate (M00011)
- Gluconeogenesis, oxaloacetate => fructose-6P (M00003)
- Citrate cycle (TCA cycle, Krebs cycle) (M00009)
- Pyruvate oxidation, pyruvate => acetyl-CoA (M00307)
- Methylcitrate cycle (M00982)

[Related pathways]
- Glycolysis / Gluconeogenesis; Ascorbate and aldarate metabolism; Fatty acid biosynthesis; Fatty acid degradation; Oxidative phosphorylation; Arginine biosynthesis; Alanine, aspartate and glutamate metabolism; Valine, leucine and isoleucine degradation; Tyrosine metabolism; D-Amino acid metabolism; Glyoxylate and dicarboxylate metabolism
